A KEGG organism pathway
Organism: Streptococcus pyogenes HSC5 (serotype M14) (Prokaryotes > Bacteria > Bacilli > Streptococcus)
Derived from the reference map by orthology, which does not show that the pathway is active here.
Only part of this genome's gene assignments is listed here.

[Reaction sequence 1]
1. Dimethylallyl diphosphate + Isopentenyl diphosphate => Geranyl diphosphate. Dimethylallyl diphosphate + Isopentenyl diphosphate <=> Diphosphate + Geranyl diphosphate (R01658, EC 2.5.1.1). Catalysed by geranylgeranyl diphosphate synthase, type II: L897_06145.
2. Geranyl diphosphate + Isopentenyl diphosphate => trans,trans-Farnesyl diphosphate. Geranyl diphosphate + Isopentenyl diphosphate <=> Diphosphate + trans,trans-Farnesyl diphosphate (R02003, EC 2.5.1.10). Catalysed by geranylgeranyl diphosphate synthase, type II: L897_06145.
3. trans,trans-Farnesyl diphosphate + Isopentenyl diphosphate => Geranylgeranyl diphosphate. trans,trans-Farnesyl diphosphate + Isopentenyl diphosphate <=> Diphosphate + Geranylgeranyl diphosphate (R02061, EC 2.5.1.29). Catalysed by geranylgeranyl diphosphate synthase, type II: L897_06145.

[Reaction sequence 2 (genes listed for only part of it)]
1. Acetyl-CoA <=> Acetoacetyl-CoA. Reaction R00238.
2. Acetoacetyl-CoA + Acetyl-CoA => (S)-3-Hydroxy-3-methylglutaryl-CoA. (S)-3-Hydroxy-3-methylglutaryl-CoA + CoA <=> Acetyl-CoA + H2O + Acetoacetyl-CoA (R01978, EC 2.3.3.10). Catalysed by hydroxymethylglutaryl-CoA synthase: L897_03600.
3. (S)-3-Hydroxy-3-methylglutaryl-CoA => (R)-Mevalonate. Reaction R02082.
4. (R)-Mevalonate => (R)-5-Phosphomevalonate. ATP + (R)-Mevalonate <=> ADP + (R)-5-Phosphomevalonate (R02245, EC 2.7.1.36). Catalysed by mevalonate kinase: L897_03575.
5. (R)-5-Phosphomevalonate => (R)-5-Diphosphomevalonate. ATP + (R)-5-Phosphomevalonate <=> ADP + (R)-5-Diphosphomevalonate (R03245, EC 2.7.4.2). Catalysed by phosphomevalonate kinase: L897_03585.
6. (R)-5-Diphosphomevalonate => Isopentenyl diphosphate. ATP + (R)-5-Diphosphomevalonate <=> ADP + Orthophosphate + Isopentenyl diphosphate + CO2 (R01121, EC 4.1.1.33). Catalysed by diphosphomevalonate decarboxylase: L897_03580.
7. Isopentenyl diphosphate <=> Dimethylallyl diphosphate (R01123, EC 5.3.3.2). Catalysed by isopentenyl-diphosphate Delta-isomerase: L897_03590.

[Further reactions]
(S)-3-Hydroxy-3-methylglutaryl-CoA <=> (R)-Mevalonate. (R)-Mevalonate + CoA + 2 NAD+ <=> (S)-3-Hydroxy-3-methylglutaryl-CoA + 2 NADH + 2 H+ (R02081, EC 1.1.1.88). Catalysed by hydroxymethylglutaryl-CoA reductase: L897_03595.
trans,trans-Farnesyl diphosphate => di-trans,poly-cis-Undecaprenyl diphosphate. trans,trans-Farnesyl diphosphate + 8 Isopentenyl diphosphate <=> di-trans,poly-cis-Undecaprenyl diphosphate + 8 Diphosphate (R06447, EC 2.5.1.31). Catalysed by undecaprenyl diphosphate synthase: L897_08400.

Name of this pathway: Terpenoid backbone biosynthesis - Streptococcus pyogenes HSC5 (serotype M14)
KEGG pathway spyh00900
Class: Metabolism > Metabolism of terpenoids and polyketides

[Modules complete in this genome]
C10-C20 isoprenoid biosynthesis, bacteria (M00364)
